Pathway: Biosynthesis of secondary metabolites - Hydrogenimonas thermophila (part 1 of 2)
KEGG pathway htm01110
Organism: Hydrogenimonas thermophila (Prokaryotes > Bacteria > Campylobacterota > Hydrogenimonas)
Projected from a reference pathway through KEGG orthologs, so not all of it need apply to this organism.
Class: Pathway map

## Valine/isoleucine biosynthesis, pyruvate => valine / 2-oxobutanoate => isoleucine (module M00019, complete in this genome)
Step 1: Pyruvate <=> (S)-2-Acetolactate. (S)-2-Acetolactate + CO2 <=> 2 Pyruvate (R00226, EC 2.2.1.6). Catalysed by acetolactate synthase I/II/III large subunit: RZR91_05540; acetolactate synthase I/III small subunit: ilvN (RZR91_05545).
Step 2: (S)-2-Acetolactate <=> 3-Hydroxy-3-methyl-2-oxobutanoic acid (R05071, EC 1.1.1.86). Catalysed by ketol-acid reductoisomerase: ilvC (RZR91_05060).
Step 3: 3-Hydroxy-3-methyl-2-oxobutanoic acid <=> (R)-2,3-Dihydroxy-3-methylbutanoate. (R)-2,3-Dihydroxy-3-methylbutanoate + NADP+ <=> 3-Hydroxy-3-methyl-2-oxobutanoic acid + NADPH + H+ (R04440, EC 1.1.1.86). Catalysed by ketol-acid reductoisomerase: ilvC.
* Alternative to steps 2-3: (S)-2-Acetolactate => (R)-2,3-Dihydroxy-3-methylbutanoate. (R)-2,3-Dihydroxy-3-methylbutanoate + NADP+ <=> (S)-2-Acetolactate + NADPH + H+ (R04439, EC 1.1.1.86). Catalysed by ketol-acid reductoisomerase: ilvC.
Step 4: (R)-2,3-Dihydroxy-3-methylbutanoate <=> 3-Methyl-2-oxobutanoic acid. (R)-2,3-Dihydroxy-3-methylbutanoate <=> 3-Methyl-2-oxobutanoic acid + H2O (R04441, EC 4.2.1.9). Catalysed by dihydroxy-acid dehydratase: ilvD (RZR91_00695).
Step 5: 3-Methyl-2-oxobutanoic acid <=> L-Valine. L-Valine + 2-Oxoglutarate <=> 3-Methyl-2-oxobutanoic acid + L-Glutamate (R01214, EC 2.6.1.42). Catalysed by branched-chain amino acid aminotransferase: RZR91_11335.
Step 6: New starting compound: 2-Oxobutanoate <=> (S)-2-Aceto-2-hydroxybutanoate. Pyruvate + 2-Oxobutanoate <=> (S)-2-Aceto-2-hydroxybutanoate + CO2 (R08648, EC 2.2.1.6). Catalysed by acetolactate synthase I/II/III large subunit: RZR91_05540; acetolactate synthase I/III small subunit: ilvN.
Step 7: (S)-2-Aceto-2-hydroxybutanoate <=> (R)-3-Hydroxy-3-methyl-2-oxopentanoate (R05069, EC 1.1.1.86). Catalysed by ketol-acid reductoisomerase: ilvC.
Step 8: (R)-3-Hydroxy-3-methyl-2-oxopentanoate <=> (R)-2,3-Dihydroxy-3-methylpentanoate. (R)-2,3-Dihydroxy-3-methylpentanoate + NADP+ <=> (R)-3-Hydroxy-3-methyl-2-oxopentanoate + NADPH + H+ (R05068, EC 1.1.1.86). Catalysed by ketol-acid reductoisomerase: ilvC.
Step 9: (R)-2,3-Dihydroxy-3-methylpentanoate <=> (S)-3-Methyl-2-oxopentanoic acid. (R)-2,3-Dihydroxy-3-methylpentanoate <=> (S)-3-Methyl-2-oxopentanoic acid + H2O (R05070, EC 4.2.1.9). Catalysed by dihydroxy-acid dehydratase: ilvD.
Step 10: (S)-3-Methyl-2-oxopentanoic acid <=> L-Isoleucine. L-Isoleucine + 2-Oxoglutarate <=> (S)-3-Methyl-2-oxopentanoic acid + L-Glutamate (R02199, EC 2.6.1.42). Catalysed by branched-chain amino acid aminotransferase: RZR91_11335.

## Histidine biosynthesis, PRPP => histidine (module M00026, complete in this genome)
Step 1: 5-Phospho-alpha-D-ribose 1-diphosphate <=> 1-(5-Phospho-D-ribosyl)-ATP. 1-(5-Phospho-D-ribosyl)-ATP + Diphosphate <=> ATP + 5-Phospho-alpha-D-ribose 1-diphosphate (R01071, EC 2.4.2.17). Catalysed by ATP phosphoribosyltransferase: hisG (RZR91_05020).
Step 2: 1-(5-Phospho-D-ribosyl)-ATP <=> Phosphoribosyl-AMP. 1-(5-Phospho-D-ribosyl)-ATP + H2O <=> Phosphoribosyl-AMP + Diphosphate (R04035, EC 3.6.1.31). Catalysed by phosphoribosyl-AMP cyclohydrolase / phosphoribosyl-ATP pyrophosphohydrolase: hisIE (RZR91_11345).
Step 3: Phosphoribosyl-AMP <=> 5-(5-Phospho-D-ribosylaminoformimino)-1-(5-phosphoribosyl)-imidazole-4-carboxamide. Phosphoribosyl-AMP + H2O <=> 5-(5-Phospho-D-ribosylaminoformimino)-1-(5-phosphoribosyl)-imidazole-4-carboxamide (R04037, EC 3.5.4.19). Catalysed by phosphoribosyl-AMP cyclohydrolase / phosphoribosyl-ATP pyrophosphohydrolase: hisIE.
Step 4: 5-(5-Phospho-D-ribosylaminoformimino)-1-(5-phosphoribosyl)-imidazole-4-carboxamide <=> N-(5'-Phospho-D-1'-ribulosylformimino)-5-amino-1-(5''-phospho-D-ribosyl)-4-imidazolecarboxamide (R04640, EC 5.3.1.16). Catalysed by phosphoribosylformimino-5-aminoimidazole carboxamide ribotide isomerase: hisA (RZR91_03180).
Step 5: N-(5'-Phospho-D-1'-ribulosylformimino)-5-amino-1-(5''-phospho-D-ribosyl)-4-imidazolecarboxamide <=> D-erythro-1-(Imidazol-4-yl)glycerol 3-phosphate. N-(5'-Phospho-D-1'-ribulosylformimino)-5-amino-1-(5''-phospho-D-ribosyl)-4-imidazolecarboxamide + L-Glutamine <=> D-erythro-1-(Imidazol-4-yl)glycerol 3-phosphate + 1-(5'-Phosphoribosyl)-5-amino-4-imidazolecarboxamide + L-Glutamate (R04558, EC 4.3.2.10). Catalysed by imidazole glycerol-phosphate synthase subunit HisF: hisF (RZR91_12775); imidazole glycerol-phosphate synthase subunit HisH: hisH (RZR91_03175).
Step 6: D-erythro-1-(Imidazol-4-yl)glycerol 3-phosphate <=> 3-(Imidazol-4-yl)-2-oxopropyl phosphate. D-erythro-1-(Imidazol-4-yl)glycerol 3-phosphate <=> 3-(Imidazol-4-yl)-2-oxopropyl phosphate + H2O (R03457, EC 4.2.1.19). Catalysed by imidazoleglycerol-phosphate dehydratase: hisB (RZR91_09200).
Step 7: 3-(Imidazol-4-yl)-2-oxopropyl phosphate <=> L-Histidinol phosphate. L-Histidinol phosphate + 2-Oxoglutarate <=> 3-(Imidazol-4-yl)-2-oxopropyl phosphate + L-Glutamate (R03243, EC 2.6.1.9). Catalysed by histidinol-phosphate aminotransferase: hisC (RZR91_02160).
Step 8: L-Histidinol phosphate <=> L-Histidinol. L-Histidinol phosphate + H2O <=> L-Histidinol + Orthophosphate (R03013, EC 3.1.3.15). Catalysed by histidinol-phosphatase (PHP family): RZR91_10600.
Step 9: L-Histidinol <=> L-Histidinal. L-Histidinol + NAD+ <=> L-Histidinal + NADH + H+ (R03012, EC 1.1.1.23). Catalysed by histidinol dehydrogenase: hisD (RZR91_09960).
Step 10: L-Histidinal <=> L-Histidine. L-Histidinal + H2O + NAD+ <=> L-Histidine + NADH + H+ (R01163, EC 1.1.1.23). Catalysed by histidinol dehydrogenase: hisD.

## Heme biosynthesis, plants and bacteria, glutamate => heme (module M00121, complete in this genome)
Step 1: L-Glutamate <=> L-Glutamyl-tRNA(Glu). tRNA(Glu) + L-Glutamate + ATP <=> L-Glutamyl-tRNA(Glu) + Diphosphate + AMP (R05578, EC 6.1.1.17). Catalysed by glutamyl-tRNA synthetase: gltX (RZR91_09075), gltX (RZR91_12720).
Step 2: L-Glutamyl-tRNA(Glu) <=> (S)-4-Amino-5-oxopentanoate. L-Glutamyl-tRNA(Glu) + NADPH + H+ <=> (S)-4-Amino-5-oxopentanoate + tRNA(Glu) + NADP+ (R04109, EC 1.2.1.70). Catalysed by glutamyl-tRNA reductase: hemA (RZR91_06200).
Step 3: (S)-4-Amino-5-oxopentanoate <=> 5-Aminolevulinate. 5-Aminolevulinate <=> (S)-4-Amino-5-oxopentanoate (R02272, EC 5.4.3.8). Catalysed by glutamate-1-semialdehyde 2,1-aminomutase: hemL (RZR91_08970).
Step 4: 5-Aminolevulinate <=> Porphobilinogen. 2 5-Aminolevulinate <=> Porphobilinogen + 2 H2O (R00036, EC 4.2.1.24). Catalysed by porphobilinogen synthase: hemB (RZR91_10330).
Step 5: Porphobilinogen <=> Hydroxymethylbilane. 4 Porphobilinogen + H2O <=> Hydroxymethylbilane + 4 Ammonia (R00084, EC 2.5.1.61). Catalysed by hydroxymethylbilane synthase: hemC (RZR91_06220).
Step 6: Hydroxymethylbilane <=> Uroporphyrinogen III. Hydroxymethylbilane <=> Uroporphyrinogen III + H2O (R03165, EC 4.2.1.75). Catalysed by uroporphyrinogen-III synthase: RZR91_03380.
Step 7: Uroporphyrinogen III <=> Coproporphyrinogen III. Uroporphyrinogen III <=> Coproporphyrinogen III + 4 CO2 (R03197, EC 4.1.1.37). Catalysed by uroporphyrinogen decarboxylase: hemE (RZR91_02525).
Step 8: Coproporphyrinogen III <=> Protoporphyrinogen IX. Coproporphyrinogen III + 2 S-Adenosyl-L-methionine <=> Protoporphyrinogen IX + 2 CO2 + 2 L-Methionine + 2 5'-Deoxyadenosine (R06895, EC 1.3.98.3). Catalysed by oxygen-independent coproporphyrinogen III oxidase: hemN (RZR91_10280).
Step 9: Protoporphyrinogen IX => Protoporphyrin. Protoporphyrinogen IX + 3 Acceptor <=> Protoporphyrin + 3 Reduced acceptor (R12605, EC 1.3.99.-). Catalysed by protoporphyrinogen IX oxidase: hemJ (RZR91_12320).
Step 10: Protoporphyrin <=> Heme. Protoporphyrin + Fe2+ <=> Heme + 2 H+ (R00310, EC 4.98.1.1). Catalysed by protoporphyrin/coproporphyrin ferrochelatase: hemH (RZR91_06470).

## Shikimate pathway, phosphoenolpyruvate + erythrose-4P => chorismate (module M00022, complete in this genome)
Step 1: Phosphoenolpyruvate + D-Erythrose 4-phosphate <=> 2-Dehydro-3-deoxy-D-arabino-heptonate 7-phosphate. Phosphoenolpyruvate + D-Erythrose 4-phosphate + H2O <=> 2-Dehydro-3-deoxy-D-arabino-heptonate 7-phosphate + Orthophosphate (R01826, EC 2.5.1.54). Catalysed by 3-deoxy-7-phosphoheptulonate synthase: RZR91_04985.
Step 2: 2-Dehydro-3-deoxy-D-arabino-heptonate 7-phosphate <=> 3-Dehydroquinate. 2-Dehydro-3-deoxy-D-arabino-heptonate 7-phosphate <=> 3-Dehydroquinate + Orthophosphate (R03083, EC 4.2.3.4). Catalysed by 3-dehydroquinate synthase: aroB (RZR91_08515).
Step 3: 3-Dehydroquinate <=> 3-Dehydroshikimate. 3-Dehydroquinate <=> 3-Dehydroshikimate + H2O (R03084, EC 4.2.1.10). Catalysed by 3-dehydroquinate dehydratase II: aroQ (RZR91_02450).
Step 4: 3-Dehydroshikimate <=> Shikimate. Shikimate + NADP+ <=> 3-Dehydroshikimate + NADPH + H+ (R02413, EC 1.1.1.25). Catalysed by shikimate dehydrogenase: RZR91_04940.
Step 5: Shikimate <=> Shikimate 3-phosphate. ATP + Shikimate <=> ADP + Shikimate 3-phosphate (R02412, EC 2.7.1.71). Catalysed by shikimate kinase: RZR91_00420, RZR91_09395.
Step 6: Shikimate 3-phosphate <=> 5-O-(1-Carboxyvinyl)-3-phosphoshikimate. Phosphoenolpyruvate + Shikimate 3-phosphate <=> Orthophosphate + 5-O-(1-Carboxyvinyl)-3-phosphoshikimate (R03460, EC 2.5.1.19). Catalysed by 3-phosphoshikimate 1-carboxyvinyltransferase: aroA (RZR91_09455).
Step 7: 5-O-(1-Carboxyvinyl)-3-phosphoshikimate <=> Chorismate. 5-O-(1-Carboxyvinyl)-3-phosphoshikimate <=> Chorismate + Orthophosphate (R01714, EC 4.2.3.5). Catalysed by chorismate synthase: aroC (RZR91_00060).

## Tryptophan biosynthesis, chorismate => tryptophan (module M00023, complete in this genome)
Step 1: Chorismate <=> Anthranilate. Chorismate + Ammonia <=> Anthranilate + Pyruvate + H2O (R00985, EC 4.1.3.27). Catalysed by anthranilate synthase component I: RZR91_04945; anthranilate synthase component II: RZR91_09530. Alternatively: Chorismate + L-Glutamine <=> Anthranilate + Pyruvate + L-Glutamate (R00986, EC 4.1.3.27). Catalysed by anthranilate synthase component I: RZR91_04945; anthranilate synthase component II: RZR91_09530.
Step 2: Anthranilate <=> N-(5-Phospho-D-ribosyl)anthranilate. N-(5-Phospho-D-ribosyl)anthranilate + Diphosphate <=> Anthranilate + 5-Phospho-alpha-D-ribose 1-diphosphate (R01073, EC 2.4.2.18). Catalysed by anthranilate phosphoribosyltransferase: trpD (RZR91_06265).
Step 3: N-(5-Phospho-D-ribosyl)anthranilate <=> 1-(2-Carboxyphenylamino)-1-deoxy-D-ribulose 5-phosphate (R03509, EC 5.3.1.24). Catalysed by phosphoribosylanthranilate isomerase: RZR91_01720.
Step 4: 1-(2-Carboxyphenylamino)-1-deoxy-D-ribulose 5-phosphate <=> Indoleglycerol phosphate. 1-(2-Carboxyphenylamino)-1-deoxy-D-ribulose 5-phosphate <=> Indoleglycerol phosphate + CO2 + H2O (R03508, EC 4.1.1.48). Catalysed by indole-3-glycerol phosphate synthase: trpC (RZR91_07280).
Step 5: Indoleglycerol phosphate <=> L-Tryptophan. L-Serine + Indoleglycerol phosphate <=> L-Tryptophan + D-Glyceraldehyde 3-phosphate + H2O (R02722, EC 4.2.1.20). Catalysed by tryptophan synthase alpha chain: trpA (RZR91_10240); tryptophan synthase beta chain: trpB (RZR91_06105), trpB (RZR91_09020).

## Threonine biosynthesis, aspartate => homoserine => threonine (module M00018, complete in this genome)
Step 1: L-Aspartate <=> 4-Phospho-L-aspartate. ATP + L-Aspartate <=> ADP + 4-Phospho-L-aspartate (R00480, EC 2.7.2.4). Catalysed by aspartate kinase: RZR91_05120.
Step 2: 4-Phospho-L-aspartate <=> L-Aspartate 4-semialdehyde. L-Aspartate 4-semialdehyde + Orthophosphate + NADP+ <=> 4-Phospho-L-aspartate + NADPH + H+ (R02291, EC 1.2.1.11). Catalysed by aspartate-semialdehyde dehydrogenase: RZR91_02535.
Step 3: L-Aspartate 4-semialdehyde <=> L-Homoserine. L-Homoserine + NAD+ <=> L-Aspartate 4-semialdehyde + NADH + H+ (R01773, EC 1.1.1.3). Catalysed by homoserine dehydrogenase: RZR91_11405. Alternatively: L-Homoserine + NADP+ <=> L-Aspartate 4-semialdehyde + NADPH + H+ (R01775, EC 1.1.1.3). Catalysed by homoserine dehydrogenase: RZR91_11405.
Step 4: L-Homoserine <=> O-Phospho-L-homoserine. ATP + L-Homoserine <=> ADP + O-Phospho-L-homoserine (R01771, EC 2.7.1.39). Catalysed by homoserine kinase: thrB (RZR91_02365); homoserine kinase type II: RZR91_07500.
Step 5: O-Phospho-L-homoserine <=> L-Threonine. O-Phospho-L-homoserine + H2O <=> L-Threonine + Orthophosphate (R01466, EC 4.2.3.1). Catalysed by threonine synthase: thrC (RZR91_05810).

## Pantothenate biosynthesis, valine/L-aspartate => pantothenate (module M00119, complete in this genome)
Step 1: L-Valine <=> 3-Methyl-2-oxobutanoic acid. Reaction R01214 (RZR91_11335), as in step 5 of module M00019.
Step 2: 3-Methyl-2-oxobutanoic acid <=> 2-Dehydropantoate. 5,10-Methylenetetrahydrofolate + 3-Methyl-2-oxobutanoic acid + H2O <=> Tetrahydrofolate + 2-Dehydropantoate (R01226, EC 2.1.2.11). Catalysed by 3-methyl-2-oxobutanoate hydroxymethyltransferase: panB (RZR91_10250).
Step 3: 2-Dehydropantoate <=> (R)-Pantoate. (R)-Pantoate + NADP+ <=> 2-Dehydropantoate + NADPH + H+ (R02472, EC 1.1.1.169). Catalysed by 2-dehydropantoate 2-reductase: RZR91_03765.
Step 4: New starting compound: L-Aspartate <=> beta-Alanine. L-Aspartate <=> beta-Alanine + CO2 (R00489, EC 4.1.1.11). Catalysed by aspartate 1-decarboxylase: RZR91_11640.
Step 5: (R)-Pantoate + beta-Alanine <=> Pantothenate. ATP + (R)-Pantoate + beta-Alanine <=> AMP + Diphosphate + Pantothenate (R02473, EC 6.3.2.1). Catalysed by pantoate--beta-alanine ligase: panC (RZR91_10860).

## Leucine biosynthesis, 2-oxoisovalerate => 2-oxoisocaproate (module M00432, complete in this genome)
Step 1: 3-Methyl-2-oxobutanoic acid + Acetyl-CoA <=> alpha-Isopropylmalate. alpha-Isopropylmalate + CoA <=> Acetyl-CoA + 3-Methyl-2-oxobutanoic acid + H2O (R01213, EC 2.3.3.13). Catalysed by 2-isopropylmalate synthase: RZR91_03210.
Step 2: alpha-Isopropylmalate <=> (2R,3S)-3-Isopropylmalate. alpha-Isopropylmalate <=> 2-Isopropylmaleate + H2O (R03968, EC 4.2.1.33). Catalysed by 3-isopropylmalate/(R)-2-methylmalate dehydratase large subunit: leuC (RZR91_12185); 3-isopropylmalate/(R)-2-methylmalate dehydratase small subunit: RZR91_08935. Then: (2R,3S)-3-Isopropylmalate <=> 2-Isopropylmaleate + H2O (R04001, EC 4.2.1.33). Catalysed by 3-isopropylmalate/(R)-2-methylmalate dehydratase large subunit: leuC; 3-isopropylmalate/(R)-2-methylmalate dehydratase small subunit: RZR91_08935.
Step 3: (2R,3S)-3-Isopropylmalate => 4-Methyl-2-oxopentanoate. (2R,3S)-3-Isopropylmalate + NAD+ <=> (2S)-2-Isopropyl-3-oxosuccinate + NADH + H+ (R04426, EC 1.1.1.85). Catalysed by 3-isopropylmalate dehydrogenase: leuB (RZR91_08930). Then: 4-Methyl-2-oxopentanoate + CO2 <=> (2S)-2-Isopropyl-3-oxosuccinate (R01652). Non-enzymatic.

## Cysteine biosynthesis, serine => cysteine (module M00021, complete in this genome)
Step 1: L-Serine <=> O-Acetyl-L-serine. L-Serine + Acetyl-CoA <=> O-Acetyl-L-serine + CoA (R00586, EC 2.3.1.30). Catalysed by serine O-acetyltransferase: cysE (RZR91_06835).
Step 2: O-Acetyl-L-serine + Hydrogen sulfide <=> L-Cysteine. O-Acetyl-L-serine + Hydrogen sulfide <=> L-Cysteine + Acetate (R00897, EC 2.5.1.47). Catalysed by cysteine synthase: cysK (RZR91_01770), cysK (RZR91_06045).

## Riboflavin biosynthesis, plants and bacteria, GTP => riboflavin/FMN/FAD (module M00125, partly present)
Step 1: GTP <=> 2,5-Diamino-6-(5-phospho-D-ribosylamino)pyrimidin-4(3H)-one. GTP + 4 H2O <=> Formate + 2,5-Diamino-6-(5-phospho-D-ribosylamino)pyrimidin-4(3H)-one + 2 Orthophosphate (R00425, EC 3.5.4.25). Catalysed by GTP cyclohydrolase II: ribA (RZR91_10335); 3,4-dihydroxy 2-butanone 4-phosphate synthase / GTP cyclohydrolase II: RZR91_08150.
Step 2: 2,5-Diamino-6-(5-phospho-D-ribosylamino)pyrimidin-4(3H)-one <=> 5-Amino-6-(5'-phosphoribosylamino)uracil. 2,5-Diamino-6-(5-phospho-D-ribosylamino)pyrimidin-4(3H)-one + H2O <=> 5-Amino-6-(5'-phosphoribosylamino)uracil + Ammonia (R03459, EC 3.5.4.26). Catalysed by diaminohydroxyphosphoribosylaminopyrimidine deaminase / 5-amino-6-(5-phosphoribosylamino)uracil reductase: ribD (RZR91_02390).
Step 3: 5-Amino-6-(5'-phosphoribosylamino)uracil <=> 5-Amino-6-(5'-phospho-D-ribitylamino)uracil. 5-Amino-6-(5'-phospho-D-ribitylamino)uracil + NADP+ <=> 5-Amino-6-(5'-phosphoribosylamino)uracil + NADPH + H+ (R03458, EC 1.1.1.193). Catalysed by diaminohydroxyphosphoribosylaminopyrimidine deaminase / 5-amino-6-(5-phosphoribosylamino)uracil reductase: ribD.
Step 4: 5-Amino-6-(5'-phospho-D-ribitylamino)uracil <=> 5-Amino-6-(1-D-ribitylamino)uracil. Reaction R07280. No gene is listed for this step.
Step 5: New starting compound: D-Ribulose 5-phosphate <=> L-3,4-Dihydroxybutan-2-one 4-phosphate. D-Ribulose 5-phosphate <=> L-3,4-Dihydroxybutan-2-one 4-phosphate + Formate (R07281, EC 4.1.99.12). Catalysed by 3,4-dihydroxy 2-butanone 4-phosphate synthase / GTP cyclohydrolase II: RZR91_08150.
Step 6: 5-Amino-6-(1-D-ribitylamino)uracil + L-3,4-Dihydroxybutan-2-one 4-phosphate <=> 6,7-Dimethyl-8-(D-ribityl)lumazine. 5-Amino-6-(1-D-ribitylamino)uracil + L-3,4-Dihydroxybutan-2-one 4-phosphate <=> 6,7-Dimethyl-8-(D-ribityl)lumazine + 2 H2O + Orthophosphate (R04457, EC 2.5.1.78). Catalysed by 6,7-dimethyl-8-ribityllumazine synthase: ribH (RZR91_03275).
Step 7: 6,7-Dimethyl-8-(D-ribityl)lumazine <=> Riboflavin. 2 6,7-Dimethyl-8-(D-ribityl)lumazine <=> Riboflavin + 5-Amino-6-(1-D-ribitylamino)uracil (R00066, EC 2.5.1.9). Catalysed by riboflavin synthase: RZR91_11590.
Step 8: Riboflavin <=> FMN. ATP + Riboflavin <=> ADP + FMN (R00549, EC 2.7.1.26). Catalysed by riboflavin kinase / FMN adenylyltransferase: RZR91_05155.
Step 9: FMN <=> FAD. ATP + FMN <=> Diphosphate + FAD (R00161, EC 2.7.7.2). Catalysed by riboflavin kinase / FMN adenylyltransferase: RZR91_05155.

## C5 isoprenoid biosynthesis, non-mevalonate pathway (module M00096, partly present)
Step 1: D-Glyceraldehyde 3-phosphate + Pyruvate <=> 1-Deoxy-D-xylulose 5-phosphate. Pyruvate + D-Glyceraldehyde 3-phosphate <=> 1-Deoxy-D-xylulose 5-phosphate + CO2 (R05636, EC 2.2.1.7). Catalysed by 1-deoxy-D-xylulose-5-phosphate synthase: dxs (RZR91_02180).
Step 2: 1-Deoxy-D-xylulose 5-phosphate <=> 2-C-Methyl-D-erythritol 4-phosphate. 2-C-Methyl-D-erythritol 4-phosphate + NADP+ <=> 1-Deoxy-D-xylulose 5-phosphate + NADPH + H+ (R05688, EC 1.1.1.267). Catalysed by 1-deoxy-D-xylulose-5-phosphate reductoisomerase: dxr (RZR91_12155).
Step 3: 2-C-Methyl-D-erythritol 4-phosphate <=> 4-(Cytidine 5'-diphospho)-2-C-methyl-D-erythritol. 2-C-Methyl-D-erythritol 4-phosphate + CTP <=> 4-(Cytidine 5'-diphospho)-2-C-methyl-D-erythritol + Diphosphate (R05633, EC 2.7.7.60). Catalysed by 2-C-methyl-D-erythritol 4-phosphate cytidylyltransferase / 2-C-methyl-D-erythritol 2,4-cyclodiphosphate synthase: RZR91_09610.
Step 4: 4-(Cytidine 5'-diphospho)-2-C-methyl-D-erythritol <=> 2-Phospho-4-(cytidine 5'-diphospho)-2-C-methyl-D-erythritol. 4-(Cytidine 5'-diphospho)-2-C-methyl-D-erythritol + ATP <=> 2-Phospho-4-(cytidine 5'-diphospho)-2-C-methyl-D-erythritol + ADP (R05634, EC 2.7.1.148). Catalysed by 4-diphosphocytidyl-2-C-methyl-D-erythritol kinase: RZR91_01735.
Step 5: 2-Phospho-4-(cytidine 5'-diphospho)-2-C-methyl-D-erythritol <=> 2-C-Methyl-D-erythritol 2,4-cyclodiphosphate. 2-Phospho-4-(cytidine 5'-diphospho)-2-C-methyl-D-erythritol <=> 2-C-Methyl-D-erythritol 2,4-cyclodiphosphate + CMP (R05637, EC 4.6.1.12). Catalysed by 2-C-methyl-D-erythritol 4-phosphate cytidylyltransferase / 2-C-methyl-D-erythritol 2,4-cyclodiphosphate synthase: RZR91_09610.
Step 6: 2-C-Methyl-D-erythritol 2,4-cyclodiphosphate <=> 1-Hydroxy-2-methyl-2-butenyl 4-diphosphate. 2-C-Methyl-D-erythritol 2,4-cyclodiphosphate + 2 Reduced ferredoxin <=> 1-Hydroxy-2-methyl-2-butenyl 4-diphosphate + H2O + 2 Oxidized ferredoxin (R08689, EC 1.17.7.1). Catalysed by (E)-4-hydroxy-3-methylbut-2-enyl-diphosphate synthase: ispG (RZR91_10400). Alternatively: 1-Hydroxy-2-methyl-2-butenyl 4-diphosphate + H2O + Oxidized flavodoxin <=> 2-C-Methyl-D-erythritol 2,4-cyclodiphosphate + Reduced flavodoxin (R10859, EC 1.17.7.3). Catalysed by (E)-4-hydroxy-3-methylbut-2-enyl-diphosphate synthase: ispG.
Step 7: 1-Hydroxy-2-methyl-2-butenyl 4-diphosphate <=> Isopentenyl diphosphate. 1-Hydroxy-2-methyl-2-butenyl 4-diphosphate + 2 Reduced ferredoxin + 2 H+ <=> Isopentenyl diphosphate + 2 Oxidized ferredoxin + H2O (R05884, EC 1.17.7.4). Catalysed by 4-hydroxy-3-methylbut-2-en-1-yl diphosphate reductase: RZR91_09450.
Step 8: Isopentenyl diphosphate <=> Dimethylallyl diphosphate. Reaction R01123. No gene is listed for this step.

## Lysine biosynthesis, DAP aminotransferase pathway, aspartate => lysine (module M00527, partly present)
Step 1: L-Aspartate <=> 4-Phospho-L-aspartate. Reaction R00480 (RZR91_05120), as in step 1 of module M00018.
Step 2: 4-Phospho-L-aspartate <=> L-Aspartate 4-semialdehyde. Reaction R02291 (RZR91_02535), as in step 2 of module M00018.
Step 3: L-Aspartate 4-semialdehyde <=> (2S,4S)-4-Hydroxy-2,3,4,5-tetrahydrodipicolinate. L-Aspartate 4-semialdehyde + Pyruvate <=> (2S,4S)-4-Hydroxy-2,3,4,5-tetrahydrodipicolinate + H2O (R10147, EC 4.3.3.7). Catalysed by 4-hydroxy-tetrahydrodipicolinate synthase: dapA (RZR91_07605).
Step 4: (2S,4S)-4-Hydroxy-2,3,4,5-tetrahydrodipicolinate <=> 2,3,4,5-Tetrahydrodipicolinate. 2,3,4,5-Tetrahydrodipicolinate + NAD+ + H2O <=> (2S,4S)-4-Hydroxy-2,3,4,5-tetrahydrodipicolinate + NADH + H+ (R04198, EC 1.17.1.8). Catalysed by 4-hydroxy-tetrahydrodipicolinate reductase: dapB (RZR91_11370). Alternatively: 2,3,4,5-Tetrahydrodipicolinate + NADP+ + H2O <=> (2S,4S)-4-Hydroxy-2,3,4,5-tetrahydrodipicolinate + NADPH + H+ (R04199, EC 1.17.1.8). Catalysed by 4-hydroxy-tetrahydrodipicolinate reductase: dapB.
Step 5: 2,3,4,5-Tetrahydrodipicolinate <=> LL-2,6-Diaminoheptanedioate. Reaction R07613. No gene is listed for this step.
Step 6: LL-2,6-Diaminoheptanedioate <=> meso-2,6-Diaminoheptanedioate (R02735, EC 5.1.1.7). Catalysed by diaminopimelate epimerase: dapF (RZR91_12390).
Step 7: meso-2,6-Diaminoheptanedioate <=> L-Lysine. meso-2,6-Diaminoheptanedioate <=> L-Lysine + CO2 (R00451, EC 4.1.1.20). Catalysed by diaminopimelate decarboxylase: lysA (RZR91_02145).

## Siroheme biosynthesis, glutamyl-tRNA => siroheme (module M00846, partly present)
Step 1: L-Glutamyl-tRNA(Glu) <=> (S)-4-Amino-5-oxopentanoate. Reaction R04109 (hemA), as in step 2 of module M00121.
Step 2: (S)-4-Amino-5-oxopentanoate <=> 5-Aminolevulinate. Reaction R02272 (hemL), as in step 3 of module M00121.
Step 3: 5-Aminolevulinate <=> Porphobilinogen. Reaction R00036 (hemB), as in step 4 of module M00121.
Step 4: Porphobilinogen <=> Hydroxymethylbilane. Reaction R00084 (hemC), as in step 5 of module M00121.
Step 5: Hydroxymethylbilane <=> Uroporphyrinogen III. Reaction R03165 (RZR91_03380), as in step 6 of module M00121.
Step 6: Uroporphyrinogen III <=> Precorrin 2. 2 S-Adenosyl-L-methionine + Uroporphyrinogen III <=> 2 S-Adenosyl-L-homocysteine + Precorrin 2 (R03194, EC 2.1.1.107). Catalysed by uroporphyrin-III C-methyltransferase: cobA (RZR91_03680).
Step 7: Precorrin 2 <=> Sirohydrochlorin. Precorrin 2 + NAD+ <=> Sirohydrochlorin + NADH + H+ (R03947, EC 1.3.1.76). Catalysed by precorrin-2 dehydrogenase: RZR91_03700.
Step 8: Sirohydrochlorin <=> Siroheme. Reaction R02864. No gene is listed for this step.

## Ornithine-ammonia cycle (module M00978, partly present)
Step 1: Ammonia <=> L-Glutamine. ATP + L-Glutamate + Ammonia <=> ADP + Orthophosphate + L-Glutamine (R00253, EC 6.3.1.2). Catalysed by glutamine synthetase: glnA (RZR91_10605).
Step 2: L-Glutamine <=> Carbamoyl phosphate. 2 ATP + L-Glutamine + HCO3- + H2O <=> 2 ADP + Orthophosphate + L-Glutamate + Carbamoyl phosphate (R00575, EC 6.3.5.5). Catalysed by carbamoyl-phosphate synthase large subunit: carB (RZR91_02940); carbamoyl-phosphate synthase small subunit: carA (RZR91_00505).
Step 3: Carbamoyl phosphate <=> L-Citrulline. Carbamoyl phosphate + L-Ornithine <=> Orthophosphate + L-Citrulline (R01398, EC 2.1.3.3). Catalysed by ornithine carbamoyltransferase: argF (RZR91_10325).
Step 4: L-Citrulline <=> N-(L-Arginino)succinate. ATP + L-Citrulline + L-Aspartate <=> AMP + Diphosphate + N-(L-Arginino)succinate (R01954, EC 6.3.4.5). Catalysed by argininosuccinate synthase: RZR91_07360.
Step 5: N-(L-Arginino)succinate <=> L-Arginine. N-(L-Arginino)succinate <=> Fumarate + L-Arginine (R01086, EC 4.3.2.1). Catalysed by argininosuccinate lyase: argH (RZR91_09475).
Step 6: L-Arginine <=> CO2 + Ammonia. Reaction R13308. No gene is listed for this step.

## dTDP-L-Rha biosynthesis, Glc-1P => dTDP-L-Rha (module M00793, partly present)
Step 1: D-Glucose 1-phosphate <=> dTDP-glucose. Reaction R02328. No gene is listed for this step.
Step 2: dTDP-glucose <=> dTDP-4-oxo-6-deoxy-D-glucose. dTDP-glucose <=> dTDP-4-oxo-6-deoxy-D-glucose + H2O (R06513, EC 4.2.1.46). Catalysed by dTDP-glucose 4,6-dehydratase: rfbB (RZR91_10120).
Step 3: dTDP-4-oxo-6-deoxy-D-glucose <=> dTDP-4-dehydro-beta-L-rhamnose (R06514, EC 5.1.3.13). Catalysed by dTDP-4-dehydrorhamnose 3,5-epimerase: RZR91_00280, rfbC (RZR91_10110).
Step 4: dTDP-4-dehydro-beta-L-rhamnose <=> dTDP-L-rhamnose. dTDP-L-rhamnose + NADP+ <=> dTDP-4-dehydro-beta-L-rhamnose + NADPH + H+ (R02777, EC 1.1.1.133). Catalysed by dTDP-4-dehydrorhamnose reductase: rfbD (RZR91_10115).

## C10-C20 isoprenoid biosynthesis, bacteria (module M00364, partly present)
Step 1: Dimethylallyl diphosphate + Isopentenyl diphosphate <=> Geranyl diphosphate. Dimethylallyl diphosphate + Isopentenyl diphosphate <=> Diphosphate + Geranyl diphosphate (R01658, EC 2.5.1.1). Catalysed by farnesyl diphosphate synthase: RZR91_11625.
Step 2: Geranyl diphosphate + Isopentenyl diphosphate <=> trans,trans-Farnesyl diphosphate. Geranyl diphosphate + Isopentenyl diphosphate <=> Diphosphate + trans,trans-Farnesyl diphosphate (R02003, EC 2.5.1.10). Catalysed by farnesyl diphosphate synthase: RZR91_11625.
Step 3: trans,trans-Farnesyl diphosphate + Isopentenyl diphosphate <=> Geranylgeranyl diphosphate. Reaction R02061. No gene is listed for this step.

## Further reactions
* trans-Anhydromevalonate 5-phosphate <=> Isopentenyl phosphate. trans-Anhydromevalonate 5-phosphate <=> Isopentenyl phosphate + CO2 (R12895, EC 4.1.1.126). Catalysed by flavin prenyltransferase: RZR91_06810.
* 2-Phosphoglycolate <=> Glycolate. 2-Phosphoglycolate + H2O <=> Glycolate + Orthophosphate (R01334, EC 3.1.3.18). Catalysed by phosphoglycolate phosphatase: RZR91_00570, RZR91_05845.
* Glycolate + Oxygen <=> Glyoxylate + Hydrogen peroxide (R00475, EC 1.1.3.15). Catalysed by glycolate dehydrogenase FAD-linked subunit: glcD (RZR91_01895); glycolate dehydrogenase iron-sulfur subunit: RZR91_10275.
* Glycine <=> L-Serine. 5,10-Methylenetetrahydrofolate + Glycine + H2O <=> Tetrahydrofolate + L-Serine (R00945, EC 2.1.2.1). Catalysed by glycine hydroxymethyltransferase: RZR91_04960.
* Glycine <=> Ammonia. Glycine + Tetrahydrofolate + NAD+ <=> 5,10-Methylenetetrahydrofolate + Ammonia + CO2 + NADH + H+ (R01221, EC 1.4.1.27). Catalysed by dihydrolipoyl dehydrogenase: RZR91_07175.
* Demethylmenaquinol <=> Menaquinol. Demethylmenaquinol + S-Adenosyl-L-methionine <=> Menaquinol + S-Adenosyl-L-homocysteine (R09736, EC 2.1.1.163). Catalysed by demethylmenaquinone methyltransferase / 2-methoxy-6-polyprenyl-1,4-benzoquinol methylase: ubiE (RZR91_02395).
* 4-Hydroxybenzoate + all-trans-Polyprenyl diphosphate <=> 4-Hydroxy-3-polyprenylbenzoate. all-trans-Polyprenyl diphosphate + 4-Hydroxybenzoate <=> 4-Hydroxy-3-polyprenylbenzoate + Diphosphate (R05000, EC 2.5.1.39). Catalysed by 4-hydroxybenzoate polyprenyltransferase: mqnP (RZR91_10700).
* 4-Hydroxy-3-polyprenylbenzoate <=> 2-Polyprenylphenol. 2-Polyprenylphenol + CO2 <=> 4-Hydroxy-3-polyprenylbenzoate (R04985, EC 4.1.1.98). Catalysed by 4-hydroxy-3-polyprenylbenzoate decarboxylase: RZR91_06225; flavin prenyltransferase: RZR91_06810.
* 2-Methoxy-6-all-trans-polyprenyl-1,4-benzoquinol <=> 5-Methoxy-2-methyl-3-(all-trans-polyprenyl)benzene-1,4-diol. S-Adenosyl-L-methionine + 2-Methoxy-6-all-trans-polyprenyl-1,4-benzoquinol <=> S-Adenosyl-L-homocysteine + 5-Methoxy-2-methyl-3-(all-trans-polyprenyl)benzene-1,4-diol (R09737, EC 2.1.1.201). Catalysed by demethylmenaquinone methyltransferase / 2-methoxy-6-polyprenyl-1,4-benzoquinol methylase: ubiE.
* D-Mannose 6-phosphate <=> D-Mannose 1-phosphate (R01818, EC 5.4.2.8). Catalysed by phosphomannomutase / phosphoglucomutase: RZR91_05935; mannose-1-phosphate guanylyltransferase / phosphomannomutase: RZR91_08770.
* D-Mannose 1-phosphate <=> GDP-mannose. GTP + D-Mannose 1-phosphate <=> Diphosphate + GDP-mannose (R00885, EC 2.7.7.13). Catalysed by mannose-1-phosphate guanylyltransferase: RZR91_10100; mannose-1-phosphate guanylyltransferase / phosphomannomutase: RZR91_08770.
* Anthraniloyl-CoA <=> 2-Methylquinolin-4-ol. Anthraniloyl-CoA + 2 Malonyl-CoA <=> 2-Methylquinolin-4-ol + 3 CO2 + 3 CoA (R12049, EC 2.3.1.-). Catalysed by acyl carrier protein: acpP (RZR91_01675), RZR91_10915, RZR91_10945, RZR91_10985, RZR91_11025.
* Indoleglycerol phosphate <=> Indole. Indoleglycerol phosphate <=> Indole + D-Glyceraldehyde 3-phosphate (R02340, EC 4.2.1.20). Catalysed by tryptophan synthase alpha chain: trpA; tryptophan synthase beta chain: trpB.
* L-Methionine <=> S-Adenosyl-L-methionine. Orthophosphate + Diphosphate + S-Adenosyl-L-methionine <=> ATP + L-Methionine + H2O (R00177, EC 2.5.1.6). Catalysed by S-adenosylmethionine synthetase: metK (RZR91_02190).
* Citrate <=> cis-Aconitate. Citrate <=> cis-Aconitate + H2O (R01325, EC 4.2.1.3). Catalysed by aconitate hydratase 2 / 2-methylisocitrate dehydratase: acnB (RZR91_06775).
* cis-Aconitate <=> Isocitrate. Isocitrate <=> cis-Aconitate + H2O (R01900, EC 4.2.1.3). Catalysed by aconitate hydratase 2 / 2-methylisocitrate dehydratase: acnB.
* (S)-Malate <=> Oxaloacetate. (S)-Malate + NAD+ <=> Oxaloacetate + NADH + H+ (R00342, EC 1.1.1.37). Catalysed by malate dehydrogenase: mdh (RZR91_07125).
* ADP-glucose <=> Amylose. ADP-glucose + Amylose <=> ADP + Amylose (R02421, EC 2.4.1.21). Catalysed by starch synthase: glgA (RZR91_07200), RZR91_08665.
* Amylose <=> Starch (R02110, EC 2.4.1.18). Catalysed by 1,4-alpha-glucan branching enzyme: glgB (RZR91_07195).
* Chorismate <=> Prephenate (R01715, EC 5.4.99.5). Catalysed by chorismate mutase / prephenate dehydratase: pheA (RZR91_02155).
